Glutathione metabolism in Pseudomonas mendocina (strain ymp)
Subsystem of Path2Models BMID000000140795, a genome-scale metabolic model of Pseudomonas mendocina (strain ymp). It holds 18 reactions and 30 genes.
The model assigns no subsystems; reactions are grouped by the KEGG pathway of their KEGG reaction, so a group may be only a fragment of its pathway. Arrows are two-way because the pipeline did not curate directions.

1. D-glucose-6-phosphate:NADP+ 1-oxidoreductase (MNXR2456_i), EC 1.1.1.49
   H(+) + 6-O-phosphono-D-glucono-1,5-lactone + NADPH <=> NADP(+) + beta-D-glucose 6-phosphate(2-)  (intracellular)
   Genes: Pmen_3143 or Pmen_4486 or MetaCyc_GHR6_3202_MONOMER or MetaCyc_GHR6_4566_MONOMER
   KEGG R00835, R02736

2. Isocitrate:NADP+ oxidoreductase (decarboxylating) (MNXR31729_i), EC 1.1.1.42
   CO(2) + 2-oxoglutarate + NADPH <=> NADP(+) + isocitrate(3-)  (intracellular)
   Genes: Pmen_2396 or Pmen_2397
   KEGG R00267

3. glutathione:NADP+ oxidoreductase (MNXR2826_i), EC 1.6.4.2, 1.8.1.7
   H(+) + glutathione disulfide(2-) + NADPH <=> NADP(+) + 2 glutathione  (intracellular)
   Genes: Pmen_2351 or MetaCyc_GHR6_2391_MONOMER
   KEGG R00115

4. glutathione:hydrogen-peroxide oxidoreductase (MNXR2828_i), EC 1.11.1.9
   hydrogen peroxide + 2 glutathione <=> glutathione disulfide(2-) + 2 H2O  (intracellular)
   Genes: Pmen_1762 or Pmen_1909 or Pmen_3641
   KEGG R00274

5. gamma-L-glutamyl-L-cysteine:glycine ligase (ADP-forming) (MNXR2832_i), EC 6.3.2.3
   H(+) + glutathione + ADP + phosphate <=> glycine + ATP + L-gamma-glutamyl-L-cysteinate(1-)  (intracellular)
   Genes: Pmen_0402 or MetaCyc_GHR6_402_MONOMER or MetaCyc_GHR6_3015_MONOMER
   KEGG R00497

6. L-glutamate:L-cysteine gamma-ligase (ADP-forming) (MNXR32879_i), EC 6.3.2.2
   H(+) + L-gamma-glutamyl-L-cysteinate(1-) + ADP + phosphate <=> ATP + L-cysteine zwitterion + L-glutamate  (intracellular)
   Genes: Pmen_0356 or MetaCyc_GHR6_2341_MONOMER or MetaCyc_GHR6_356_MONOMER
   KEGG R00894

7. L-cysteinylglycine dipeptidase (MNXR718_i), EC 3.4.11.1, 3.4.11.2, 3.4.11.23, 3.4.13.-, 3.4.13.18, 3.4.13.3
   H2O + L-cysteinylglycine <=> glycine + L-cysteine zwitterion  (intracellular)
   Genes: Pmen_2939 or Pmen_3527 or MetaCyc_GHR6_3588_MONOMER
   KEGG R00899

8. R04951 (MNXR15854_i), EC 3.4.11.1, 3.4.11.2, 3.4.11.23, 3.4.13.-
   H2O + R-S-Cysteinylglycine <=> S-alkyl-L-cysteine + glycine  (intracellular)
   Genes: Pmen_2939 or Pmen_3527
   KEGG R04951

9. (5-Glutamyl)-peptide:amino-acid 5-glutamyltransferase (MNXR48635_i), EC 2.3.2.2
   H2O + R-S-Glutathione <=> H(+) + R-S-Cysteinylglycine + L-glutamate  (intracellular)
   Genes: Pmen_3832 or Pmen_4193
   KEGG R03916

10. glutathione gamma-glutamylaminopeptidase (MNXR31648_i), EC 2.3.2.2, 3.4.11.4, 3.4.19.13
   H2O + glutathione <=> L-cysteinylglycine + L-glutamate  (intracellular)
   Genes: Pmen_3832 or Pmen_4193
   KEGG R00494

11. glutathione:L-amino-acid 5-glutamyltransferase (MNXR54737_i), EC 2.3.2.2
   H(+) + an L-amino acid + glutathione <=> 5-L-glutamyl amino acid + L-cysteinylglycine  (intracellular)
   Genes: Pmen_3832 or Pmen_4193 or MetaCyc_GHR6_3895_MONOMER or MetaCyc_GHR6_4266_MONOMER
   KEGG R01262

12. (5-L-Glutamyl)-L-amino-acid 5-glutamyltransferase (cyclizing) (MNXR54280_i), EC 2.3.2.4
   H(+) + an L-amino acid + 5-oxo-L-prolinate <=> 5-L-glutamyl amino acid  (intracellular)
   KEGG R03749

13. 5-oxo-L-proline amidohydrolase (ATP-hydrolysing) (MNXR33124_i), EC 3.5.2.9
   2 H2O + ATP + 5-oxo-L-prolinate <=> H(+) + ADP + L-glutamate + phosphate  (intracellular)
   KEGG R00251

14. RX:glutathione R-transferase (MNXR51629_i), EC 2.5.1.18
   hexyl group + R-S-Glutathione <=> glutathione + RX  (intracellular)
   Genes: Pmen_0933 or Pmen_2670 or Pmen_3224
   KEGG R03522

15. 6-phospho-D-gluconate:NADP+ 2-oxidoreductase (MNXR4191_i), EC 1.1.1.43
   H(+) + 6-phospho-2-dehydro-D-gluconate(3-) + NADPH <=> 6-phosphonatooxy-D-gluconate + NADP(+)  (intracellular)
   Genes: MetaCyc_GHR6_1235_MONOMER
   KEGG R02034

16. 6-phospho-D-gluconate:NADP+ 2-oxidoreductase (decarboxylating) (MNXR2793_i), EC 1.1.1.-, 1.1.1.44
   CO(2) + D-ribulose 5-phosphate(2-) + NADPH <=> 6-phosphonatooxy-D-gluconate + NADP(+)  (intracellular)
   KEGG R01528

17. L-ornithine carboxy-lyase (putrescine-forming) (MNXR3986_i), EC 4.1.1.17
   H(+) + L-ornithinium(1+) <=> putrescine + CO(2)  (intracellular)
   Genes: Pmen_0801 or MetaCyc_GHR6_805_MONOMER
   KEGG R00670

18. S-adenosylmethioninamine:spermidine 3-aminopropyltransferase (MNXR4895_i), EC 2.5.1.16, 2.5.1.22
   H(+) + 5'-S-methyl-5'-thioadenosine + spermine(4+) <=> spermidine(3+) + S-adenosylmethioninaminium  (intracellular)
   KEGG R02869

Genes: Pmen_3143, Pmen_4486, MetaCyc_GHR6_3202_MONOMER, MetaCyc_GHR6_4566_MONOMER, Pmen_0801, MetaCyc_GHR6_805_MONOMER, Pmen_2939, Pmen_3527, Pmen_3832, Pmen_4193, Pmen_1762, Pmen_1909, Pmen_3641, Pmen_2396, Pmen_2397, Pmen_0402, MetaCyc_GHR6_402_MONOMER, MetaCyc_GHR6_3015_MONOMER, Pmen_0356, MetaCyc_GHR6_2341_MONOMER, MetaCyc_GHR6_356_MONOMER, MetaCyc_GHR6_3588_MONOMER, MetaCyc_GHR6_3895_MONOMER, MetaCyc_GHR6_4266_MONOMER, Pmen_0933, Pmen_2670, Pmen_3224, Pmen_2351, MetaCyc_GHR6_2391_MONOMER, MetaCyc_GHR6_1235_MONOMER